Mergem of Mus musculus translated to metanetx (mergem v1.1.0) (natJimenez/eukaryo_methods): CoA Catabolism
Organism: an organism or community that the file does not name
3 reactions and 8 genes.
The model file names no subsystems; reactions are grouped by the subsystem or pathway that their identifiers have in BiGG, VMH, KEGG or MetaCyc, so a group may be only a fragment of its pathway.

1. Lysosomal acid phosphorylase (CoA) (MNXR101016)
   CoA + H2O => Dephospho Coenzyme A + Orthophosphate  (lysosome)
   Genes: (100756404) or (100763644) or (100751531) or (100768228)
   MetaNetX MNXR101016

2. Pyrophasphatase (dephospho-CoA) (MNXR97763), EC 3.6.1.9
   Dephospho Coenzyme A + H2O <=> AMP + 2 H+ + Pantetheine 4-Phosphate  (cytoplasm)
   Genes: (100751104) or (100750518)
   KEGG R03036; MetaNetX MNXR97763

3. Hydrolase Class   RXN R02973 (MNXR103049), EC 3.5.1.92
   H2O + Pantetheine => Cysteamine + (R)-Pantothenate  (cytoplasm)
   Genes: 100750608 and 100754161
   Rhea 13445, 13446; KEGG R02973; MetaNetX MNXR103049

Genes: 100756404, 100763644, 100751531, 100768228, 100751104, 100750518, 100750608, 100754161